Arginine and proline metabolism in an organism or community that the file does not name
Subsystem of GCA_003086385 (mjrimon/Sulfolobus-panGEM), a genome-scale metabolic model of an organism or community that the file does not name. It holds 3 reactions.
The model file names no subsystems; reactions are grouped by the subsystem or pathway that their identifiers have in BiGG, VMH, KEGG or MetaCyc, so a group may be only a fragment of its pathway.

1. L-Arginine iminohydrolase (rxn00395_c0), EC 3.5.3.6
   H2O + L-Arginine => NH3 + Citrulline  (cytosol)

2. Carbamoyl-phosphate:L-ornithine carbamoyltransferase (rxn01019_c0), EC 2.1.3.3
   Ornithine + Carbamoylphosphate <=> H+ + Phosphate + Citrulline  (cytosol)

3. L-ornithine carboxy-lyase (putrescine-forming) (rxn00470_c0), EC 4.1.1.17
   H+ + Ornithine => CO2 + Putrescine  (cytosol)